Selenoamino acid metabolism in Bacillus cereus BAG3X2 1
Subsystem of AGORA2 Bacillus cereus BAG3X2 1, a genome-scale metabolic model of Bacillus cereus BAG3X2 1, version 2.01. It holds 4 reactions and 20 genes.

reaction | equation | compartment | EC | gene rule | PMID
HMR_7137: Cystathionine Gamma-Lyase | H2O + selenomethionine <-> 2-Oxobutanoate + Methaneselenol + Ammonium | cytosol | 4.4.1.1 | 1053183.3.1191.peg | -
SEAHCYSHYD: Se-Adenosylselenohomocysteine Hydrolase | H2O + Se-Adenosylselenohomocysteine -> Adenosine + Selenohomocysteine | cytosol | 3.3.1.1 | IE3_RS06560 or WP_001001087.1 or IE3_RS19190 or WP_001007290.1 or IE3_RS25115 or WP_000806342.1 or IE3_RS12650 or WP_000798735.1 or WP_000844903.1 or IE3_RS12655 or WP_000711199.1 or IE3_RS02410 or WP_000709523.1 | -
SELCYSTS: Selanocystathionine Beta-Synthase | Selenohomocysteine + L-serine -> H2O + Selenocystathionine | cytosol | 4.2.1.22 | IE3_RS06020 | -
SELCYSS: selenocysteine synthase | Selenophosphate + L-Seryl-tRNA(Sec) -> H+ + phosphate + L-Selenocysteinyl-tRNA(Sec) | cytosol | 2.9.1.1 | WP_000975494.1 or IE3_RS02330 or IE3_RS09815 or WP_000817355.1 or WP_000976871.1 | -